A KEGG organism pathway
Organism: Shigella boydii Sb227 (serotype 4) (Prokaryotes > Bacteria > Enterobacteria > Shigella)
The steps and any description are KEGG's general ones. This genome's genes are matched to them by orthology.

Genes:
- holE (SBO_1146): DNA polymerase III theta subunit [K02345; EC 2.7.7.7]
- dnaQ (SBO_0204): DNA polymerase III epsilon subunit [K02342; EC 2.7.7.7]
- dnaE (SBO_0172): DNA polymerase III alpha subunit [K02337; EC 2.7.7.7]
- dnaX (SBO_0370): DNA polymerase III tau and gamma subunits [K02343; EC 2.7.7.7]
- holB (SBO_1964): DNA polymerase III delta prime subunit [K02341; EC 2.7.7.7]
- holA (SBO_0504): DNA polymerase III delta subunit [K02340; EC 2.7.7.7]
- holD (SBO_4433): DNA polymerase III psi subunit [K02344; EC 2.7.7.7]
- holC (SBO_4181): DNA polymerase III chi subunit [K02339; EC 2.7.7.7]
- dnaN (SBO_3676): DNA polymerase III beta-subunit [K02338; EC 2.7.7.7]
- dnaB (SBO_4065): replicative DNA helicase [K02314; EC 5.6.2.3]
- dnaG (SBO_2924): DNA primase [K02316; EC 2.7.7.101]
- ssb (SBO_4088): ssDNA-binding protein [K03111]
- SBO_3739: putative single stranded DNA-binding protein [K03111]
- rnhA (SBO_0203): RNase HI [K03469; EC 3.1.26.4]
- rnhB (SBO_0171): RNAse HII [K03470; EC 3.1.26.4]
- polA (SBO_3876): DNA polymerase I [K02335; EC 2.7.7.7]
- lig (SBO_2435): DNA ligase [K01972; EC 6.5.1.2]

The pathway described above: DNA replication - Shigella boydii Sb227 (serotype 4)
KEGG pathway sbo03030
Class: Genetic Information Processing > Replication and repair

A complex network of interacting proteins and enzymes is required for DNA replication. Generally, DNA replication follows a multistep enzymatic pathway. At the DNA replication fork, a DNA helicase (DnaB or MCM complex) precedes the DNA synthetic machinery and unwinds the duplex parental DNA in cooperation with the SSB or RPA. On the leading strand, replication occurs continuously in a 5 to 3 direction, whereas on the lagging strand, DNA replication occurs discontinuously by synthesis and joining of short Okazaki fragments. In prokaryotes, the leading strand replication apparatus consists of a DNA polymerase (pol III core), a sliding clamp (beta), and a clamp loader (gamma delta complex). The DNA primase (DnaG) is needed to form RNA primers. Normally, during replication of the lagging-strand DNA template, an RNA primer is removed either by an RNase H or by the 5 to 3 exonuclease activity of DNA pol I, and the DNA ligase joins the Okazaki fragments. In eukaryotes, three DNA polymerases (alpha, delta, and epsilon) have been identified. DNA primase forms a permanent complex with DNA polymerase alpha. PCNA and RFC function as a clamp and a clamp loader. FEN 1 and RNase H1 remove the RNA from the Okazaki fragments and DNA ligase I joins the DNA.
